EMBL GEMs Pseudomonas nitroreducens NBRC 12694: Citric Acid Cycle
Organism: Pseudomonas nitroreducens NBRC 12694
12 reactions and 20 genes.
The model file names no subsystems; reactions are grouped by the subsystem or pathway that their identifiers have in BiGG, VMH, KEGG or MetaCyc, so a group may be only a fragment of its pathway.

- Coenzyme A + S Succinyldihydrolipoamide => Succinyl-CoA + Dihydrolipoamide in the cytosol. Oxoglutarate dehydrogenase (dihydrolipoamide S-succinyltransferase) (EC 2.3.1.61), encoded by WP_038803159.1.
- ATP + Coenzyme A + Succinate <=> ADP + Phosphate + Succinyl-CoA in the cytosol. Succinyl-CoA synthetase (ADP-forming) (EC 6.2.1.5), encoded by sucC and sucD.
- Fumarate + H2O <=> L-Malate in the cytosol. Fumarase (EC 4.2.1.2), encoded by WP_024762623.1 or WP_065083923.1 or WP_084359795.1.
- L-Malate + Ubiquinone-8 => Oxaloacetate + Ubiquinol-8 in the cytosol. Malate dehydrogenase (ubiquinone 8 as acceptor), encoded by mqo or WP_084358722.1.
- Acetyl-CoA + H2O + Oxaloacetate => Citrate + Coenzyme A + H+ in the cytosol. Citrate synthase (EC 2.3.3.3), encoded by gltA.
- Citrate <=> Isocitrate in the cytosol. Aconitase (EC 4.2.1.3), encoded by WP_065086653.1 or WP_084359102.1.
- Cis-Aconitate + H2O <=> Isocitrate in the cytosol. Aconitase (half-reaction B, Isocitrate hydro-lyase) (EC 4.2.1.3), encoded by WP_065086653.1 or WP_084359102.1.
- Isocitrate + Nicotinamide adenine dinucleotide phosphate <=> 2-Oxoglutarate + CO2 + Nicotinamide adenine dinucleotide phosphate - reduced in the cytosol. Isocitrate dehydrogenase (NADP) (EC 1.1.1.42), encoded by icd or WP_084359199.1.
- 2-Oxoglutarate + Coenzyme A + Nicotinamide adenine dinucleotide => CO2 + Nicotinamide adenine dinucleotide - reduced + Succinyl-CoA in the cytosol. 2-Oxogluterate dehydrogenase (EC 2.3.1.61), encoded by GJV37_RS09745 and WP_038803159.1 and WP_065084750.1.
- Citrate <=> Cis-Aconitate + H2O in the cytosol. Aconitase (half-reaction A, Citrate hydro-lyase) (EC 4.2.1.3), encoded by WP_065086653.1 or WP_084359102.1.
- Citrate => Acetate + Oxaloacetate in the cytosol. Citrate lyase (EC 4.1.3.6), encoded by WP_038803211.1.
- Flavin adenine dinucleotide reduced + Fumarate => Flavin adenine dinucleotide oxidized + Succinate in the cytosol. Succinate dehydrogenase (EC 1.3.5.1), encoded by GJV37_RS09740 and sdhA and sdhD and WP_024765473.1.